Rectum.out.p_ctg.gfa.seq.fa.len.linear.fa.bin.313 (ParkinsonLab/ChickenGIT_modeling): octane oxidation
Organism: an organism or community that the file does not name
25 reactions and 1 gene.

reaction | equation | compartment | EC | gene rule | PMID
rxn00196_c0: 2,5-dioxopentanoate:NADP+ 5-oxidoreductase | H2O + NADP + 2,5-Dioxopentanoate ⇌ 2 H+ + NADPH + 2-Oxoglutarate | cytosol | 1.2.1.3, 1.1.1.70 | Rectum_out_p_ctg_gfa_seq_fa_len_linear_f_911802_910516 | -
rxn00506_c0: Acetaldehyde:NAD+ oxidoreductase | H2O + NAD + Acetaldehyde → 2 H+ + Acetate + NADH | cytosol | 1.2.1.3, 1.1.1.70 | Rectum_out_p_ctg_gfa_seq_fa_len_linear_f_911802_910516 | -
rxn00653_c0: 3-aminopropanal:NAD+ oxidoreductase | 2 H+ + NADH + beta-Alanine ⇌ H2O + NAD + 3-Aminopropanal | cytosol | 1.2.1.3, 1.1.1.70 | Rectum_out_p_ctg_gfa_seq_fa_len_linear_f_911802_910516 | -
rxn01286_c0: D-Glyceraldehyde:NAD+ oxidoreductase | H2O + NAD + D-Glyceraldehyde → 2 H+ + NADH + Glycerate | cytosol | 1.2.1.3, 1.1.1.70 | Rectum_out_p_ctg_gfa_seq_fa_len_linear_f_911802_910516 | -
rxn01459_c0: 4-Aminobutyraldehyde:NAD+ oxidoreductase | H2O + NADP + 4-Aminobutanal → 2 H+ + NADPH + GABA | cytosol | 1.2.1.3, 1.1.1.70 | Rectum_out_p_ctg_gfa_seq_fa_len_linear_f_911802_910516 | -
rxn01851_c0: 4-aminobutanal:NAD+ 1-oxidoreductase | H2O + NAD + 4-Aminobutanal → 2 H+ + NADH + GABA | cytosol | 1.2.1.3, 1.1.1.70 | Rectum_out_p_ctg_gfa_seq_fa_len_linear_f_911802_910516 | -
rxn01937_c0: Indole-3-acetaldehyde:NAD+ oxidoreductase | H2O + NAD + Indoleacetaldehyde ⇌ 2 H+ + NADH + Indoleacetate | cytosol | 1.2.1.3, 1.1.1.70 | Rectum_out_p_ctg_gfa_seq_fa_len_linear_f_911802_910516 | -
rxn02106_c0: 2-Propyn-1-al:NAD+ oxidoreductase | H2O + NAD + 2-Propyn-1-al ⇌ 2 H+ + NADH + Propynoate | cytosol | 1.2.1.3, 1.1.1.70 | Rectum_out_p_ctg_gfa_seq_fa_len_linear_f_911802_910516 | -
rxn02122_c0: D-Glucuronolactone:NAD+ oxidoreductase | 2 H2O + NAD + Glucurone → 3 H+ + NADH + D-Glucarate | cytosol | 1.2.1.3, 1.1.1.70 | Rectum_out_p_ctg_gfa_seq_fa_len_linear_f_911802_910516 | -
rxn02350_c0: 4-Trimethylammoniobutanal:NAD+ 1-oxidoreductase | H2O + NAD + 4-Trimethylammoniobutanal ⇌ 2 H+ + NADH + gamma-butyrobetaine | cytosol | 1.2.1.3, 1.1.1.70 | Rectum_out_p_ctg_gfa_seq_fa_len_linear_f_911802_910516 | -
rxn02364_c0: 3,4-Dihydroxyphenylacetaldehyde:NAD+ oxidoreductase | H2O + NAD + Protocatechuatealdehyde ⇌ 2 H+ + NADH + Homoprotocatechuate | cytosol | 1.2.1.3, 1.1.1.70 | Rectum_out_p_ctg_gfa_seq_fa_len_linear_f_911802_910516 | -
rxn02729_c0: (S)-Methylmalonate semialdehyde:NAD+ oxidoreductase | H2O + NAD + 3-Oxo-2-methylpropanoate ⇌ 2 H+ + NADH + Methylmalonate | cytosol | 1.2.1.3, 1.1.1.70 | Rectum_out_p_ctg_gfa_seq_fa_len_linear_f_911802_910516 | -
rxn02853_c0: Imidazole acetaldehyde:NAD+ oxidoreductase | H2O + NAD + Imidazole acetaldehyde ⇌ 2 H+ + NADH + 4-Imidazoleacetate | cytosol | 1.2.1.3, 1.1.1.70 | Rectum_out_p_ctg_gfa_seq_fa_len_linear_f_911802_910516 | -
rxn03106_c0: 3alpha,7alpha-Dihydroxy-5beta-cholestan-26-al:NAD+ oxidoreductase | H2O + NAD + 3alpha,7alpha-Dihydroxy-5beta-cholestan-26-al ⇌ 2 H+ + NADH + 3alpha,7alpha-Dihydroxy-5beta-cholestanate | cytosol | 1.2.1.3, 1.1.1.70 | Rectum_out_p_ctg_gfa_seq_fa_len_linear_f_911802_910516 | -
rxn03335_c0: 3,4-Dihydroxymandelaldehyde:NAD+ oxidoreductase | H2O + NAD + 3,4-Dihydroxymandelaldehyde ⇌ 2 H+ + NADH + Dihydroxymandelic acid | cytosol | 1.2.1.3, 1.1.1.70 | Rectum_out_p_ctg_gfa_seq_fa_len_linear_f_911802_910516 | -
rxn03343_c0: 3-Methoxy-4-hydroxyphenylglycolaldehyde:NAD+ oxidoreductase | H2O + NAD + 3-Methoxy-4-hydroxyphenylglycolaldehyde ⇌ 2 H+ + NADH + Vanillylmandelic acid | cytosol | 1.2.1.3, 1.1.1.70 | Rectum_out_p_ctg_gfa_seq_fa_len_linear_f_911802_910516 | -
rxn03354_c0: 5-Hydroxyindoleacetaldehyde:NAD+ oxidoreductase | H2O + NAD + 5-Hydroxyindoleacetaldehyde ⇌ 2 H+ + NADH + 5-Hydroxyindoleacetate | cytosol | 1.2.1.3, 1.1.1.70 | Rectum_out_p_ctg_gfa_seq_fa_len_linear_f_911802_910516 | -
rxn03423_c0: N4-Acetylaminobutanal:NAD+ oxidoreductase | H2O + NAD + N4-Acetylaminobutanal ⇌ 2 H+ + NADH + 4-Acetamidobutanoate | cytosol | 1.2.1.3, 1.1.1.70 | Rectum_out_p_ctg_gfa_seq_fa_len_linear_f_911802_910516 | -
rxn03598_c0: Chloroacetaldehyde:NAD+ oxidoreductase | H2O + NAD + 2-Chloroethanal ⇌ 2 H+ + NADH + Chloroacetic acid | cytosol | 1.2.1.3, 1.1.1.70 | Rectum_out_p_ctg_gfa_seq_fa_len_linear_f_911802_910516 | -
rxn04234_c0: Aldehyde:NAD+ oxidoreductase | H2O + NAD + Perillaldehyde ⇌ 2 H+ + NADH + Perillic acid | cytosol | 1.2.1.3, 1.1.1.70 | Rectum_out_p_ctg_gfa_seq_fa_len_linear_f_911802_910516 | -
rxn09975_c0: 1-octanal dehydrogenase (NAD+) | H2O + NAD + octanal ⇌ 2 H+ + NADH + octanoate | cytosol | 1.2.1.3, 1.1.1.70 | Rectum_out_p_ctg_gfa_seq_fa_len_linear_f_911802_910516 | -
rxn19124_c0: fatty aldehyde dehydrogenase | H2O + NAD + 1-Octanal ⇌ 2 H+ + NADH + octanoate | cytosol | 1.2.1.3, 1.1.1.70 | Rectum_out_p_ctg_gfa_seq_fa_len_linear_f_911802_910516 | -
rxn31363_c0: aldehyde dehydrogenase, putative / antiquitin, putative | H2O + NADP + Acetaldehyde → 2 H+ + NADPH + Acetate | cytosol | 1.2.1.3, 1.1.1.70 | Rectum_out_p_ctg_gfa_seq_fa_len_linear_f_911802_910516 | -
rxn33160_c0: 3-Butyn-1-al:NAD+ oxidoreductase | H2O + NAD + 3-Butyn-1-al ⇌ 2 H+ + NADH + 3-Butynoate | cytosol | 1.2.1.3, 1.1.1.70 | Rectum_out_p_ctg_gfa_seq_fa_len_linear_f_911802_910516 | -
rxn38862_c0: ALDEHYDE DEHYDROGENASE | H2O + NAD + 2-Oxopropanal → 2 H+ + Pyruvate + NADH | cytosol | 1.2.1.3, 1.1.1.70 | Rectum_out_p_ctg_gfa_seq_fa_len_linear_f_911802_910516 | -